Glycerolipid metabolism in Francisella tularensis subsp. tularensis
Subsystem of 119856.8 (emmamglass/PATHGENN), a genome-scale metabolic model of Francisella tularensis subsp. tularensis. It holds 6 reactions and 7 genes.
The model file names no subsystems; reactions are grouped by the subsystem or pathway that their identifiers have in BiGG, VMH, KEGG or MetaCyc, so a group may be only a fragment of its pathway.
Gene identifiers with a prefix, such as ftl:FTL_1728, appear to be sequence matches in KEGG and can belong to other species.

1. 1,2-Diacyl-sn-glycerol 3-phosphate phosphohydrolase (rxn06138_c), EC 3.1.3.4, 3.1.3.81
   1,2-diacyl-sn-glycerol 3-phosphate + H2O <=> Phosphate + 1,2-Diacyl-sn-glycerol  (cytosol)
   Genes: ftl:FTL_1728

2. UDPglucose:1,2-diacylglycerol 3-D-glucosyltransferase (rxn06219_c), EC 2.4.1.157, 2.4.1.336
   1,2-Diacyl-sn-glycerol + UDP-glucose <=> Glcbeta1->3acyl2Gro + UDP  (cytosol)
   Genes: clg:Calag_0312 or ocy:OSSY52_22400

3. Diacylglycerol Acylhydrolase (rxn15536_c), EC 3.1.1.3, 3.1.1.79
   H2O + 1,2-Diacyl-sn-glycerol <=> Glyceride + Carboxylic acid + H+  (cytosol)
   Genes: cyj:Cyan7822_4456 or hat:RC74_01130

4. Triacylglycerol acylhydrolase (rxn15315_c), EC 3.1.1.3
   Triglyceride + H2O <=> 1,2-Diacyl-sn-glycerol + Fatty acid + H+  (cytosol)
   Genes: cyj:Cyan7822_4456 or hat:RC74_01130

5. D-Glyceraldehyde:Nad+ Oxidoreductase (rxn32139_c), EC 1.2.1.3
   H2O + NAD + D-Glyceraldehyde => Glycerate + NADH + 2 H+  (cytosol)
   Genes: ftd:AS84_1566

6. ATP:glycerol 3-phosphotransferase (rxn00615_c), EC 2.7.1.30
   ATP + Glycerol <=> ADP + H+ + Glycerol-3-phosphate  (cytosol)
   Genes: ftd:AS84_910